Path2Models BMID000000140867: Carbon fixation pathways in prokaryotes
Organism: Gluconobacter oxydans (strain 621H)
19 reactions and 32 genes.
The model assigns no subsystems; reactions are grouped by the KEGG pathway of their KEGG reaction, so a group may be only a fragment of its pathway. Arrows are two-way because the pipeline did not curate directions.

1. (S)-malate hydro-lyase (fumarate-forming) (MNXR2338_i), EC 4.2.1.2
   H2O + fumarate(2-) <=> (S)-malate  (intracellular)
   Genes: GOX1643 or MetaCyc_GHB3_1641_MONOMER

2. (S)-malate:NAD+ oxidoreductase (MNXR3464_i), EC 1.1.1.299, 1.1.1.37, 1.1.1.38
   H(+) + NADH(2-) + oxaloacetate <=> NAD(+) + (S)-malate  (intracellular)

3. 5-methyltetrahydrofolate:NAD+ oxidoreductase (MNXR3644_i), EC 1.5.1.20
   H(+) + NADH(2-) + (6R)-5,10-methylenetetrahydrofolate <=> 5-methyltetrahydrofolate(2-) + NAD(+)  (intracellular)
   Genes: GOX0791 or GOX2207 or MetaCyc_GHB3_789_MONOMER or MetaCyc_GHB3_2205_MONOMER

4. isocitrate hydro-lyase (cis-aconitate-forming) (MNXR30609_i), EC 4.2.1.3
   H2O + cis-aconitate(3-) <=> isocitrate(3-)  (intracellular)
   Genes: GOX1335

5. Isocitrate:NADP+ oxidoreductase (decarboxylating) (MNXR31729_i), EC 1.1.1.42
   CO(2) + 2-oxoglutarate + NADPH <=> NADP(+) + isocitrate(3-)  (intracellular)
   Genes: GOX1336

6. 3-hydroxypropionate:NADP+ oxidoreductase (MNXR8993_i), EC 1.1.1.-, 1.1.1.298
   H(+) + 3-oxopropanoate + NADPH <=> NADP(+) + 3-hydroxypropanoate  (intracellular)
   Genes: GOX1458

7. 5,10-methylenetetrahydrofolate:NADP+ oxidoreductase (MNXR3642_i), EC 1.5.1.5
   (6R)-5,10-methylenetetrahydrofolate + NADP(+) <=> (6R)-5,10-methenyltetrahydrofolate + NADPH  (intracellular)
   Genes: GOX0792 or MetaCyc_GHB3_790_MONOMER

8. 5,10-Methenyltetrahydrofolate 5-hydrolase (decyclizing) (MNXR3641_i), EC 3.5.4.9, 6.3.4.3
   H2O + (6R)-5,10-methenyltetrahydrofolate <=> H(+) + 10-formyltetrahydrofolate(2-)  (intracellular)
   Genes: GOX0792 or MetaCyc_GHB3_790_MONOMER

9. Formate:tetrahydrofolate ligase (ADP-forming) (MNXR2319_i), EC 3.5.4.9, 6.3.4.3
   ATP + formate + (6S)-5,6,7,8-tetrahydrofolate <=> 10-formyltetrahydrofolate(2-) + ADP + phosphate  (intracellular)
   Genes: GOX0428 or GOX1933 or MetaCyc_GHB3_790_MONOMER

10. citrate hydro-lyase (cis-aconitate-forming) (MNXR443_i), EC 4.2.1.3, 4.2.1.4
   H2O + cis-aconitate(3-) <=> citrate  (intracellular)
   Genes: GOX1335 or MetaCyc_GHB3_1333_MONOMER

11. acetyl-CoA:oxaloacetate C-acetyltransferase [(pro-S)-carboxymethyl-forming, ADP-phosphorylating] (MNXR389_i), EC 2.3.3.8, 4.1.3.6
   CoA + citrate + ATP <=> acetyl-CoA(4-) + oxaloacetate + ADP + phosphate  (intracellular)
   Genes: GOX1999

12. Acetate:CoA ligase (AMP-forming) (MNXR453_i), EC 6.2.1.1
   diphosphate(3-) + AMP + acetyl-CoA(4-) <=> CoA + acetate + ATP  (intracellular)
   Genes: GOX0413 or MetaCyc_GHB3_413_MONOMER

13. ATP:acetate phosphotransferase (MNXR390_i), EC 2.7.2.1, 2.7.2.15
   acetyl phosphate(2-) + ADP <=> acetate + ATP  (intracellular)
   Genes: MetaCyc_GHB3_2391_MONOMER

14. Acetyl-CoA:carbon-dioxide ligase (ADP-forming) (MNXR358_i), EC 6.4.1.2
   H(+) + malonyl-CoA(5-) + ADP + phosphate <=> acetyl-CoA(4-) + ATP + bicarbonate  (intracellular)
   Genes: GOX0212 or GOX0213 or GOX0435 or GOX0436 or GOX1204 or GOX1791

15. pyruvate:ferredoxin 2-oxidoreductase (CoA-acetylating) (MNXR56605_i), EC 1.2.7.-, 1.2.7.1
   H(+) + CO(2) + reduced ferredoxin + acetyl-CoA(4-) <=> CoA + oxidized ferredoxin + pyruvate  (intracellular)
   Genes: GOX2289 or GOX2290 or GOX2291 or GOX2292

16. 2-oxoglutarate:ferredoxin oxidoreductase (decarboxylating) (MNXR3972_i), EC 1.2.7.3
   2 H(+) + CO(2) + 2 reduced ferredoxin + succinyl-CoA(5-) <=> CoA + 2 oxidized ferredoxin + 2-oxoglutarate  (intracellular)
   Genes: GOX0882 or GOX1073 or GOX2292

17. ATP:pyruvate,water phosphotransferase (MNXR4414_i), EC 2.7.9.2
   H2O + pyruvate + ATP <=> 2 H(+) + AMP + phosphoenolpyruvate + phosphate  (intracellular)
   Genes: GOX2250

18. phosphate:oxaloacetate carboxy-lyase (adding phosphate;phosphoenolpyruvate-forming) (MNXR4381_i), EC 4.1.1.31
   H(+) + oxaloacetate + phosphate <=> CO(2) + H2O + phosphoenolpyruvate  (intracellular)
   Genes: GOX0102

19. acetyl-CoA:phosphate acetyltransferase (MNXR4502_i), EC 2.3.1.8
   CoA + acetyl phosphate(2-) <=> acetyl-CoA(4-) + phosphate  (intracellular)

Genes: GOX0413, MetaCyc_GHB3_413_MONOMER, GOX1643, MetaCyc_GHB3_1641_MONOMER, GOX1335, MetaCyc_GHB3_1333_MONOMER, GOX1458, GOX0102, GOX0212, GOX0213, GOX0435, GOX0436, GOX1204, GOX1791, GOX0791, GOX2207, MetaCyc_GHB3_789_MONOMER, MetaCyc_GHB3_2205_MONOMER, GOX0792, MetaCyc_GHB3_790_MONOMER, GOX0428, GOX1933, GOX2289, GOX2290, GOX2291, GOX2292, GOX1999, GOX2250, GOX1336, GOX0882, GOX1073, MetaCyc_GHB3_2391_MONOMER